Phenylalanine, tyrosine and tryptophan biosynthesis in Ehrlichia chaffeensis str. Arkansas
Subsystem of KBase model GCF_000013145.1, a genome-scale metabolic model of Ehrlichia chaffeensis str. Arkansas. It holds 11 reactions and 1 gene.
The model file names no subsystems; reactions are grouped by the subsystem or pathway that their identifiers have in BiGG, VMH, KEGG or MetaCyc, so a group may be only a fragment of its pathway.

- H2O + Phosphoenolpyruvate + D-Erythrose4-phosphate => Phosphate + DAHP in the cytosol. Phosphoenolpyruvate:D-erythrose-4-phosphate C-(1-carboxyvinyl)transferase (phosphate hydrolysing, 2-carboxy-2-oxoethyl-forming) (EC 2.5.1.54, 4.1.2.15), no gene assigned. KEGG R01826.
- DAHP => Phosphate + 5-Dehydroquinate in the cytosol. 2-Dehydro-3-deoxy-D-arabino-heptonate 7-phosphate phosphate-lyase (cyclyzing) (EC 4.2.3.4), no gene assigned. KEGG R03083.
- 5-Dehydroquinate => H2O + 3-Dehydroshikimate in the cytosol. 3-Dehydroquinate hydro-lyase (EC 4.2.1.10), no gene assigned. KEGG R03084.
- NADPH + H+ + 3-Dehydroshikimate => NADP + Shikimate in the cytosol. Shikimate:NADP+ 3-oxidoreductase (EC 1.1.1.25, 1.1.1.282), no gene assigned. KEGG R02413.
- ATP + Shikimate => ADP + H+ + 3-phosphoshikimate in the cytosol. ATP:shikimate 3-phosphotransferase (EC 2.7.1.71), no gene assigned. KEGG R02412.
- Phosphoenolpyruvate + 3-phosphoshikimate <=> Phosphate + 5-O--1-Carboxyvinyl-3-phosphoshikimate in the cytosol. Phosphoenolpyruvate:3-phosphoshikimate 5-O-(1-carboxyvinyl)-transferase (EC 2.5.1.19), encoded by ECH_RS03790. KEGG R03460.
- 5-O--1-Carboxyvinyl-3-phosphoshikimate => Phosphate + Chorismate in the cytosol. 5-O-(1-Carboxyvinyl)-3-phosphoshikimate phosphate-lyase (chorismate-forming) (EC 4.2.3.5), no gene assigned. KEGG R01714.
- Chorismate => Prephenate in the cytosol. Chorismate pyruvatemutase (EC 5.4.99.5), no gene assigned. KEGG R01715.
- NADP + Prephenate => NADPH + CO2 + p-hydroxyphenylpyruvate in the cytosol. Prephenate:NADP+ oxidoreductase(decarboxylating) (EC 1.3.1.13), no gene assigned. KEGG R01730.
- H+ + Prephenate => H2O + CO2 + Phenylpyruvate in the cytosol. prephenate hydro-lyase (decarboxylating; phenylpyruvate-forming) (EC 4.2.1.51, 4.2.1.91), no gene assigned. KEGG R01373.
- 3-Dehydroshikimate => H2O + Protocatechuate in the cytosol. 3-Dehydroshikimate hydro-lyase (EC 4.2.1.118), no gene assigned. KEGG R01627.